Aromatic Compound degradation in an organism or community that the file does not name
Subsystem of SRR9206348.asm1 (Gibbons-Lab/2021_microbiome_course_data), a genome-scale metabolic model of an organism or community that the file does not name. It holds 5 reactions and 2 genes.
The model file names no subsystems; reactions are grouped by the subsystem or pathway that their identifiers have in BiGG, VMH, KEGG or MetaCyc, so a group may be only a fragment of its pathway.

1. Benzoate CoA ligase, EC 6.2.1.25
   ATP + Benzoate + CoA + 4 H+ => AMP + Benzoyl-CoA + Diphosphate  (cytosol)
   Genes: k141_43_140

2. Benzoylsuccinyl-CoA thiolase
   CoA + 4 H+ + O-Succinylbenzoyl-CoA <=> Benzoyl-CoA + Succinyl-CoA  (cytosol)

3. Succinyl:benzoate CoA transferase
   Benzoate + 4 H+ + Succinyl-CoA <=> Benzoyl-CoA + Succinate  (cytosol)
   Genes: k141_50_4

4. Succinyl:4-hydroxybenzoate CoA transferase
   4-Hydroxybenzoate + Succinyl-CoA <=> 4 hydroxybenoyl CoA + Succinate  (cytosol)
   Genes: k141_50_4

5. 4-hydroxybenzoate--coenzyme A ligase, EC 6.2.1.27
   4-Hydroxybenzoate + ATP + CoA => 4 hydroxybenoyl CoA + AMP + Diphosphate  (cytosol)
   Genes: k141_43_140